Path2Models BMID000000142382: Lysine biosynthesis
Organism: Chlamydia trachomatis K/SotonK1
12 reactions and 16 genes.
The model assigns no subsystems; reactions are grouped by the KEGG pathway of their KEGG reaction, so a group may be only a fragment of its pathway. Arrows are two-way because the pipeline did not curate directions.

- ATP + L-aspartate(1-) ⇌ 4-phosphonato-L-aspartic acid(2-) + ADP in the intracellular. ATP:L-aspartate 4-phosphotransferase (EC 2.7.2.4), encoded by SOTONK1_00380 or MetaCyc_GJU4_383_MONOMER or MetaCyc_GJU4_713_MONOMER. KEGG R00480.
- H(+) + 4-phosphonato-L-aspartic acid(2-) + NADPH ⇌ L-aspartate 4-semialdehyde + NADP(+) + phosphate in the intracellular. L-Aspartate-4-semialdehyde:NADP+ oxidoreductase (phosphorylating) (EC 1.2.1.11), encoded by SOTONK1_00381 or MetaCyc_GJU4_384_MONOMER. KEGG R02291.
- pyruvate + L-aspartate 4-semialdehyde ⇌ H(+) + H2O + (4S)-4-hydroxy-2,3,4,5-tetrahydro-(2S)-dipicolinate in the intracellular. L-aspartate-4-semialdehyde hydro-lyase [adding pyruvate and cyclizing; (2S,4S)-4-hydroxy-2,3,4,5-tetrahydrodipicolinate-forming] (EC 4.3.3.-, 4.3.3.7), encoded by SOTONK1_00379 or MetaCyc_GJU4_382_MONOMER. KEGG R10147.
- H(+) + L-aspartate 4-semialdehyde + NADPH ⇌ L-homoserine zwitterion + NADP(+) in the intracellular. L-homoserine:NADP+ oxidoreductase (EC 1.1.1.3), encoded by MetaCyc_GJU4_383_MONOMER. KEGG R01775.
- H(+) + NADPH + (S)-2,3-dihydrodipicolinate ⇌ (S)-2,3,4,5-tetrahydrodipicolinate(2-) + NADP(+) in the intracellular. 2,3,4,5-Tetrahydrodipicolinate:NADP+ oxidoreductase (EC 1.3.1.26), encoded by SOTONK1_00382. KEGG R04199.
- H(+) + H2O + (S)-2,3,4,5-tetrahydrodipicolinate(2-) + L-glutamate ⇌ 2-oxoglutarate + (2S,6S)-2,6-diaminopimelic acid dizwitterion in the intracellular. LL-2,6-diaminoheptanedioate:2-oxoglutarate aminotransferase (EC 2.6.1.83), encoded by SOTONK1_00409 or MetaCyc_GJU4_412_MONOMER. KEGG R07613.
- (2S,6S)-2,6-diaminopimelic acid dizwitterion ⇌ meso-2,6-diaminopimelic acid dizwitterion in the intracellular. LL-2,6-Diaminoheptanedioate 2-epimerase (EC 5.1.1.7), encoded by SOTONK1_00453 or MetaCyc_GJU4_456_MONOMER. KEGG R02735.
- H(+) + UDP-N-acetylmuramoyl-L-alanyl-D-gamma-glutamyl-meso-2,6-diaminoheptanedioate(4-) + ADP + phosphate ⇌ ATP + meso-2,6-diaminopimelic acid dizwitterion + UDP-N-acetylmuramoyl-L-alanyl-D-glutamate(4-) in the intracellular. UDP-N-acetylmuramoyl-L-alanyl-D-glutamate:(L)-meso-2,6-diaminoheptanedioate gamma-ligase (ADP-forming) (EC 6.3.2.13), encoded by SOTONK1_00278 or MetaCyc_GJU4_283_MONOMER. KEGG R02788.
- H(+) + meso-2,6-diaminopimelic acid dizwitterion ⇌ CO(2) + L-lysinium(1+) in the intracellular. meso-2,6-diaminoheptanedioate carboxy-lyase (L-lysine-forming) (EC 4.1.1.20), no gene assigned. KEGG R00451.
- H(+) + NADH(2-) + (S)-2,3-dihydrodipicolinate ⇌ (S)-2,3,4,5-tetrahydrodipicolinate(2-) + NAD(+) in the intracellular. 2,3,4,5-Tetrahydrodipicolinate:NAD+ oxidoreductase (EC 1.3.1.26), encoded by SOTONK1_00382. KEGG R04198.
- H(+) + H2O + (S)-2,3,4,5-tetrahydrodipicolinate(2-) ⇌ (S)-2-amino-6-oxopimelate in the intracellular. R04336 (EC 3.5.99.-), no gene assigned. KEGG R04336.
- H(+) + UDP-N-acetylmuramoyl-L-alanyl-D-glutamyl-6-carboxy-L-lysyl-D-alanyl-D-alanine + ADP + phosphate ⇌ UDP-N-acetylmuramoyl-L-alanyl-D-gamma-glutamyl-meso-2,6-diaminoheptanedioate(4-) + ATP + D-alanyl-D-alanine in the intracellular. UDP-N-acetylmuramoyl-L-alanyl-D-glutamyl-meso-2,6-diaminoheptanedioate:D-alanyl-D-alanine ligase(ADP-forming) (EC 6.3.2.10, 6.3.2.15), encoded by SOTONK1_00809 or MetaCyc_GJU4_805_MONOMER. KEGG R04617.